gluconeogenesis in Zea mays
Subsystem of PlantCoreMetabolism v1.3.0 (cropsinsilico/tissue-specific-FBA-models), a genome-scale metabolic model of Zea mays. It holds 23 reactions and 111 genes.

1. F16ALDOLASE-RXN:Fructose-bisphosphate aldolase, EC 4.1.2.13
   FRUCTOSE-16-DIPHOSPHATE <-> Glyceraldehyde3-phosphate + DIHYDROXY-ACETONE-PHOSPHATE  (plastid)
   Genes: Zm00001d028270 or Zm00001d028395 or Zm00001d040084 or Zm00001d053015 or Zm00001d037333 or Zm00001d003968 or Zm00001d042453 or Zm00001d051622 or Zm00001d046553 or Zm00001d008491 or Zm00001d012103 or Zm00001d023559

2. GAPOXNPHOSPHN-RXN:Glyceraldehyde 3-phosphate dehydrogenase (phosphorylating), EC 1.2.1.12
   Pi + Glyceraldehyde3-phosphate + NAD <-> H+ + 1,3-Bisphospho-D-glycerate + NADH  (plastid)
   Genes: Zm00001d025593 or Zm00001d021798 or Zm00001d015383 or Zm00001d015885 or Zm00001d009524 or Zm00001d016297 or Zm00001d006862 or Zm00001d027488 or Zm00001d024575 or Zm00001d053798 or Zm00001d025607 or Zm00001d035156 or Zm00001d019945 or Zm00001d025599 or Zm00001d017121 or Zm00001d049641 or Zm00001d003429 or Zm00001d051001

3. PHOSGLYPHOS-RXN:Phosphoglycerate kinase, EC 2.7.2.3
   0.1 H+ + 3-Phosphoglycerate + 0.1 aATP + 0.9 ATP <-> 1,3-Bisphospho-D-glycerate + 0.2 aADP + 0.8 ADP  (plastid)
   Genes: Zm00001d032867 or Zm00001d010672 or Zm00001d015376 or Zm00001d038579 or Zm00001d043194

4. F16ALDOLASE-RXN:Fructose-bisphosphate aldolase, EC 4.1.2.13
   FRUCTOSE-16-DIPHOSPHATE <-> DIHYDROXY-ACETONE-PHOSPHATE + Glyceraldehyde3-phosphate  (cytoplasm)
   Genes: Zm00001d028270 or Zm00001d028395 or Zm00001d040084 or Zm00001d053015 or Zm00001d037333 or Zm00001d003968 or Zm00001d042453 or Zm00001d051622 or Zm00001d046553 or Zm00001d008491 or Zm00001d012103 or Zm00001d023559

5. GAPOXNPHOSPHN-RXN:Glyceraldehyde 3-phosphate dehydrogenase (phosphorylating), EC 1.2.1.12
   0.3 aPi + NAD + Glyceraldehyde3-phosphate + 0.7 Pi <-> 1.3 H+ + 1,3-Bisphospho-D-glycerate + NADH  (cytoplasm)
   Genes: Zm00001d025593 or Zm00001d021798 or Zm00001d015383 or Zm00001d015885 or Zm00001d009524 or Zm00001d016297 or Zm00001d006862 or Zm00001d027488 or Zm00001d024575 or Zm00001d053798 or Zm00001d025607 or Zm00001d035156 or Zm00001d019945 or Zm00001d025599 or Zm00001d017121 or Zm00001d049641 or Zm00001d003429 or Zm00001d051001

6. PHOSGLYPHOS-RXN:Phosphoglycerate kinase, EC 2.7.2.3
   0.15 H+ + 0.35 aATP + 0.65 ATP + 3-Phosphoglycerate <-> 0.5 aADP + 1,3-Bisphospho-D-glycerate + 0.5 ADP  (cytoplasm)
   Genes: Zm00001d032867 or Zm00001d010672 or Zm00001d015376 or Zm00001d038579 or Zm00001d043194

7. 3PGAREARR-RXN:Phosphoglycerate mutase, EC 5.4.2.1
   3-Phosphoglycerate <-> 2-PG  (plastid)
   Genes: Zm00001d018021 or Zm00001d037501 or Zm00001d039777 or Zm00001d036858 or Zm00001d043086 or Zm00001d023880 or Zm00001d012518 or Zm00001d029025 or Zm00001d041697

8. 2PGADEHYDRAT-RXN:Phosphopyruvate hydratase, EC 4.2.1.11
   2-PG <-> H2O + PHOSPHO-ENOL-PYRUVATE  (plastid)
   Genes: Zm00001d041588 or Zm00001d036086 or Zm00001d028556 or Zm00001d037152 or Zm00001d014104 or Zm00001d004765 or Zm00001d005345 or Zm00001d020309 or Zm00001d047843 or Zm00001d045431 or Zm00001d000452 or Zm00001d028554 or Zm00001d030373 or Zm00001d005674

9. F16BDEPHOS-RXN:Fructose-bisphosphatase, EC 3.1.3.11
   0.3 H+ + FRUCTOSE-16-DIPHOSPHATE + H2O -> 0.3 aPi + 0.7 Pi + FRUCTOSE-6P  (cytoplasm)
   Genes: Zm00001d010172 or Zm00001d042727 or Zm00001d028562 or Zm00001d046942 or Zm00001d036552

10. PGLUCISOM-RXN:Glucose-6-phosphate isomerase, EC 5.3.1.9
   GLC-6-P <-> FRUCTOSE-6P  (cytoplasm)
   Genes: Zm00001d020771 or Zm00001d005925 or Zm00001d034256 or Zm00001d010482 or Zm00001d014644

11. F16BDEPHOS-RXN:Fructose-bisphosphatase, EC 3.1.3.11
   H2O + FRUCTOSE-16-DIPHOSPHATE -> Pi + FRUCTOSE-6P  (plastid)
   Genes: Zm00001d010172 or Zm00001d042727 or Zm00001d028562 or Zm00001d046942 or Zm00001d036552

12. PGLUCISOM-RXN:Glucose-6-phosphate isomerase, EC 5.3.1.9
   GLC-6-P <-> FRUCTOSE-6P  (plastid)
   Genes: Zm00001d020771 or Zm00001d005925 or Zm00001d034256 or Zm00001d010482 or Zm00001d014644

13. 3PGAREARR-RXN:Phosphoglycerate mutase, EC 5.4.2.1
   3-Phosphoglycerate <-> 2-PG  (cytoplasm)
   Genes: Zm00001d018021 or Zm00001d037501 or Zm00001d039777 or Zm00001d036858 or Zm00001d043086 or Zm00001d023880 or Zm00001d012518 or Zm00001d029025 or Zm00001d041697

14. 2PGADEHYDRAT-RXN:Phosphopyruvate hydratase, EC 4.2.1.11
   2-PG <-> H2O + PHOSPHO-ENOL-PYRUVATE  (cytoplasm)
   Genes: Zm00001d041588 or Zm00001d036086 or Zm00001d028556 or Zm00001d037152 or Zm00001d014104 or Zm00001d004765 or Zm00001d005345 or Zm00001d020309 or Zm00001d047843 or Zm00001d045431 or Zm00001d000452 or Zm00001d028554 or Zm00001d030373 or Zm00001d005674

15. PEPCARBOX-RXN:Phosphoenolpyruvate carboxylase, EC 4.1.1.31
   0.3 H+ + PHOSPHO-ENOL-PYRUVATE + H2CO3 -> OXALACETIC_ACID + 0.3 aPi + 0.7 Pi  (cytoplasm)
   Genes: Zm00001d040129 or Zm00001d020057 or Zm00001d053453 or Zm00001d046754 or Zm00001d012702 or Zm00001d024980 or Zm00001d016166 or Zm00001d037294

16. PEPCARBOXYKIN-RXN:Phosphoenolpyruvate carboxykinase (ATP), EC 4.1.1.49
   0.15 H+ + OXALACETIC_ACID + 0.65 ATP + 0.35 aATP -> CARBON-DIOXIDE + 0.5 ADP + 0.5 aADP + PHOSPHO-ENOL-PYRUVATE  (cytoplasm)
   Genes: Zm00001d008318 or Zm00001d018429 or Zm00001d026192 or Zm00001d029398 or Zm00001d047893 or Zm00001d028471

17. MALATE-DEH-RXN:Malate dehydrogenase, EC 1.1.1.37
   L-Malate + NAD <-> H+ + OXALACETIC_ACID + NADH  (cytoplasm)
   Genes: Zm00001d014030 or Zm00001d039089 or Zm00001d034241 or Zm00001d050409 or Zm00001d009640 or Zm00001d032695 or Zm00001d032187 or Zm00001d041243 or Zm00001d044042 or Zm00001d022229 or Zm00001d002741 or Zm00001d019330

18. MALIC-NADP-RXN:Malate dehydrogenase (oxaloacetate decarboxylating) (NADP+), EC 1.1.1.40
   NADP + L-Malate -> NADPH + CARBON-DIOXIDE + Pyruvate  (plastid)
   Genes: Zm00001d004962 or Zm00001d043601 or Zm00001d010358 or Zm00001d034292 or Zm00001d042392 or Zm00001d003090 or Zm00001d037693 or Zm00001d037961 or Zm00001d051182 or Zm00001d012764 or Zm00001d037962 or Zm00001d000316 or Zm00001d039633 or Zm00001d036873 or Zm00001d011289

19. MALIC-NADP-RXN:Malate dehydrogenase (oxaloacetate decarboxylating) (NADP+), EC 1.1.1.40
   L-Malate + NADP -> CARBON-DIOXIDE + Pyruvate + NADPH  (cytoplasm)
   Genes: Zm00001d004962 or Zm00001d043601 or Zm00001d010358 or Zm00001d034292 or Zm00001d042392 or Zm00001d003090 or Zm00001d037693 or Zm00001d037961 or Zm00001d051182 or Zm00001d012764 or Zm00001d037962 or Zm00001d000316 or Zm00001d039633 or Zm00001d036873 or Zm00001d011289

20. MALATE-DEH-RXN:Malate dehydrogenase, EC 1.1.1.37
   L-Malate + NAD <-> H+ + OXALACETIC_ACID + NADH  (plastid)
   Genes: Zm00001d014030 or Zm00001d039089 or Zm00001d034241 or Zm00001d050409 or Zm00001d009640 or Zm00001d032695 or Zm00001d032187 or Zm00001d041243 or Zm00001d044042 or Zm00001d022229 or Zm00001d002741 or Zm00001d019330

21. MALATE-DEH-RXN:Malate dehydrogenase, EC 1.1.1.37
   L-Malate + NAD <-> NADH + OXALACETIC_ACID + H+  (mitochondrion)
   Genes: Zm00001d014030 or Zm00001d039089 or Zm00001d034241 or Zm00001d050409 or Zm00001d009640 or Zm00001d032695 or Zm00001d032187 or Zm00001d041243 or Zm00001d044042 or Zm00001d022229 or Zm00001d002741 or Zm00001d019330

22. MALATE-DEH-RXN:Malate dehydrogenase, EC 1.1.1.37
   L-Malate + NAD <-> NADH + H+ + OXALACETIC_ACID  (peroxisome)
   Genes: Zm00001d014030 or Zm00001d039089 or Zm00001d034241 or Zm00001d050409 or Zm00001d009640 or Zm00001d032695 or Zm00001d032187 or Zm00001d041243 or Zm00001d044042 or Zm00001d022229 or Zm00001d002741 or Zm00001d019330

23. MALIC-NAD-RXN:Malate dehydrogenase (oxaloacetate decarboxylating), EC 1.1.1.38
   L-Malate + NAD -> NADH + CARBON-DIOXIDE + Pyruvate  (mitochondrion)
   Genes: Zm00001d021546 or Zm00001d013911

Genes: Zm00001d028270, Zm00001d028395, Zm00001d040084, Zm00001d053015, Zm00001d037333, Zm00001d003968, Zm00001d042453, Zm00001d051622, Zm00001d046553, Zm00001d008491, Zm00001d012103, Zm00001d023559, Zm00001d018021, Zm00001d037501, Zm00001d039777, Zm00001d036858, Zm00001d043086, Zm00001d023880, Zm00001d012518, Zm00001d029025, Zm00001d041697, Zm00001d010172, Zm00001d042727, Zm00001d028562, Zm00001d046942, Zm00001d036552, Zm00001d008318, Zm00001d018429, Zm00001d026192, Zm00001d029398, Zm00001d047893, Zm00001d028471, Zm00001d004962, Zm00001d043601, Zm00001d010358, Zm00001d034292, Zm00001d042392, Zm00001d003090, Zm00001d037693, Zm00001d037961, Zm00001d051182, Zm00001d012764, Zm00001d037962, Zm00001d000316, Zm00001d039633, Zm00001d036873, Zm00001d011289, Zm00001d014030, Zm00001d039089, Zm00001d034241, Zm00001d050409, Zm00001d009640, Zm00001d032695, Zm00001d032187, Zm00001d041243, Zm00001d044042, Zm00001d022229, Zm00001d002741, Zm00001d019330, Zm00001d020771, Zm00001d005925, Zm00001d034256, Zm00001d010482, Zm00001d014644, Zm00001d025593, Zm00001d021798, Zm00001d015383, Zm00001d015885, Zm00001d009524, Zm00001d016297, Zm00001d006862, Zm00001d027488, Zm00001d024575, Zm00001d053798, Zm00001d025607, Zm00001d035156, Zm00001d019945, Zm00001d025599, Zm00001d017121, Zm00001d049641, Zm00001d003429, Zm00001d051001, Zm00001d021546, Zm00001d013911, Zm00001d040129, Zm00001d020057, Zm00001d053453, Zm00001d046754, Zm00001d012702, Zm00001d024980, Zm00001d016166, Zm00001d037294, Zm00001d041588, Zm00001d036086, Zm00001d028556, Zm00001d037152, Zm00001d014104, Zm00001d004765, Zm00001d005345, Zm00001d020309, Zm00001d047843, Zm00001d045431, Zm00001d000452, Zm00001d028554, Zm00001d030373, Zm00001d005674, Zm00001d032867, Zm00001d010672, Zm00001d015376, Zm00001d038579, Zm00001d043194